85698.0 (lanl/friendlyNets): glycine biosynthesis II
Organism: Achromobacter xylosoxidans
3 reactions.
The model file names no subsystems; reactions are grouped by the subsystem or pathway that their identifiers have in BiGG, VMH, KEGG or MetaCyc, so a group may be only a fragment of its pathway.

reaction | equation | compartment | EC | gene rule | PMID
RXN-8629 | DIHYDROLIPOYL-GCVH + NAD → PROTEIN-LIPOYLLYSINE + NADH + H+ | cytosol | 1.8.1.4 | - | -
glycine:H-protein-lipoyllysine oxidoreductase (decarboxylating, acceptor-amino-methylating) | Glycine + H+ + PROTEIN-LIPOYLLYSINE → CO2 + AMINOMETHYLDIHYDROLIPOYL-GCVH | cytosol | 1.4.4.2 | - | -
[protein]-8-S-aminomethyldihydrolipoyllysine:tetrahydrofolate aminomethyltransferase (ammonia-forming) | AMINOMETHYLDIHYDROLIPOYL-GCVH + Tetrahydrofolate → NH3 + 5-10-Methylenetetrahydrofolate + DIHYDROLIPOYL-GCVH | cytosol | 2.1.2.10 | - | -